AGORA2 Acinetobacter baumannii AB 2008 23 01 01 7: Drug metabolism
Organism: Acinetobacter baumannii AB 2008 23 01 01 7
6 reactions and 3 genes.

reaction | equation | compartment | EC | gene rule | PMID
CAP_NR: Chloramphenicol Microbiota nitroreduction | Chloramphenicol + proton + Nicotinamide adenine dinucleotide phosphate - reduced <-> Water + Nicotinamide adenine dinucleotide phosphate + Nitrosochloramphenicol | cytosol | - | 1221261.3.1128.peg or 1221261.3.1762.peg or 1221261.3.2713.peg | -
CCOuqpp: Cytochrome Cbb3 oxidase (Ubiquinol), periplasmatic | 4 proton [cytosol] + 0.5 O2 [cytosol] + Ubiquinol-8 [cytosol] -> Water [cytosol] + 4 proton [periplasm] + Ubiquinone-8 [cytosol] | several | - | - | -
CZP_NR: Clonazepam Microbiota nitroreduction | Clonazepam + 3 proton + 3 Nicotinamide adenine dinucleotide phosphate - reduced <-> 7-Aminoclonazepam + 2 Water + 3 Nicotinamide adenine dinucleotide phosphate | cytosol | - | 1221261.3.1128.peg or 1221261.3.1762.peg or 1221261.3.2713.peg | -
HKtpp: H+/K+ Gastric/Non-Gastric P-ATPase And ABC ATPase, periplasmatic | ATP [cytosol] + Water [cytosol] + potassium [periplasm] -> ADP [cytosol] + proton [periplasm] + potassium [cytosol] + hydrogenphosphate [cytosol] | several | 3.6.3.10, 3.6.3.12 | - | -
NZP_NR: Nitrazepam Microbiota nitroreduction | 3 proton + 3 Nicotinamide adenine dinucleotide phosphate - reduced + Nitrazepam, Benzalin, Neozepam <-> 7-Amino Nitrozepam + 2 Water + 3 Nicotinamide adenine dinucleotide phosphate | cytosol | - | 1221261.3.1128.peg or 1221261.3.1762.peg or 1221261.3.2713.peg | -
THD2pp: NAD(P) transhydrogenase, periplasmatic | 2 proton [periplasm] + Nicotinamide adenine dinucleotide - reduced [cytosol] + Nicotinamide adenine dinucleotide phosphate [cytosol] -> 2 proton [cytosol] + Nicotinamide adenine dinucleotide [cytosol] + Nicotinamide adenine dinucleotide phosphate - reduced [cytosol] | several | 1.6.1.1 | - | -